Carbon fixation in photosynthetic organisms in Secundilactobacillus paracollinoides
Subsystem of Lactobacillus paracollinoides strain TMW 1.1979 (Tjmoutinho/Lactobacillus), a genome-scale metabolic model of Secundilactobacillus paracollinoides. It holds 3 reactions and 4 genes.
The model file names no subsystems; reactions are grouped by the subsystem or pathway that their identifiers have in BiGG, VMH, KEGG or MetaCyc, so a group may be only a fragment of its pathway.

- H2O + Sedoheptulose 1,7-bisphosphate -> Phosphate + Sedoheptulose7-phosphate in the cytosol. Sedoheptulose 1,7-bisphosphate 1-phosphohydrolase (EC 3.1.3.11, 3.1.3.37), encoded by 240427_._19_._peg_._1435.
- Phosphate + D-fructose-6-phosphate -> H2O + Acetylphosphate + D-Erythrose4-phosphate in the cytosol. D-fructose-6-phosphate D-erythrose-4-phosphate-lyase (adding phosphate; acetyl-phosphate-forming) (EC 4.1.2.22), encoded by 240427_._19_._peg_._732.
- D-fructose-6-phosphate + Glyceraldehyde3-phosphate <-> D-Xylulose5-phosphate + D-Erythrose4-phosphate in the cytosol. D-Fructose 6-phosphate:D-glyceraldehyde-3-phosphate glycolaldehyde transferase (EC 2.2.1.1), encoded by 240427_._19_._peg_._1343 or 240427_._19_._peg_._391.

Genes: 240427_._19_._peg_._1435, 240427_._19_._peg_._732, 240427_._19_._peg_._1343, 240427_._19_._peg_._391